One subsystem of 1328.24 (emmamglass/PATHGENN), a genome-scale metabolic model of Streptococcus anginosus: 6 reactions and 5 genes.
The model file names no subsystems; reactions are grouped by the subsystem or pathway that their identifiers have in BiGG, VMH, KEGG or MetaCyc, so a group may be only a fragment of its pathway.
Gene identifiers with a prefix, such as sans:DK43_08995, appear to be sequence matches in KEGG and can belong to other species.

- L-Glutamate + Dihydropteroate + ATP → Dihydrofolate + ADP + Phosphate + H+ in the cytosol. 7,8-dihydrofolate synthetase (EC 6.3.2.12, 6.3.2.17), encoded by sans:DK43_08995 or sans:DK43_00740.
- H2O + GTP → Formamidopyrimidine nucleoside triphosphate + H+ in the cytosol. Gtp 8,9-Hydrolase (EC 3.5.4.16), encoded by fne:FSDG_00144.
- H2O + Formamidopyrimidine nucleoside triphosphate ⇌ 2,5-Diaminopyrimidine nucleoside triphosphate + Formate + H+ in the cytosol. Formamidopyrimidine Nucleoside Triphosphate Amidohydrolase (EC 3.5.4.16), encoded by fne:FSDG_00144.
- 2,5-Diaminopyrimidine nucleoside triphosphate ⇌ 2,5-Diamino-6-(5'-triphosphoryl-3',4'-trihydroxy-2'-oxopentyl)- amino-4-oxopyrimidine in the cytosol. 2,5-Diaminopyrimidine Nucleoside Triphosphate Mutase (EC 3.5.4.16), encoded by fne:FSDG_00144.
- 2,5-Diamino-6-(5'-triphosphoryl-3',4'-trihydroxy-2'-oxopentyl)- amino-4-oxopyrimidine → H2O + 7,8-Dihydroneopterin 3'-triphosphate in the cytosol. 2-Amino-4-Hydroxy-6-(Erythro-1,2,3-Trihydroxypropyl) Dihydropteridine Triphosphate Hydrolase (EC 3.5.4.16), encoded by fne:FSDG_00144.
- 7,8-Dihydroneopterin 3'-triphosphate + H2O → Dihydroneopterin phosphate + PPi + H+ in the cytosol. Dihydroneopterin triphosphate pyrophosphatase (EC 3.6.1.-, 3.6.1.67), encoded by rpne:NCTC8284_01297 or sans:DK43_04450.

Genes: sans:DK43_08995, sans:DK43_00740, rpne:NCTC8284_01297, sans:DK43_04450, fne:FSDG_00144

Subsystem: Folate biosynthesis